Organism: Mus musculus
Category: Metabolite Pathway / Metabolic
Propagated by homology from PW022561

Summary
A triglyceride (TG, triacylglycerol, TAG, or triacylglyceride) is an ester derived from glycerol and three fatty acids. Triglycerides are the main constituents of body fat in humans and other animals, as well as vegetable fat. They are also present in the blood to enable the bidirectional transference of adipose fat and blood glucose from the liver, and are a major component of human skin oils. (Wikipedia) De novo biosynthesis of triglycerides is also known as the phosphatidic acid pathway, and it is mainly associated with the liver and adipose tissue. All membrane-localized enzymes are coloured dark green in the image. First, dihydroxyacetone phosphate (or glycerone phosphate) from glycolysis is used by the cytosolic enzyme glycerol-3-phosphate dehydrogenase [NAD(+)] to synthesize sn-glycerol 3-phosphate. Second, the mitochondrial outer membrane enzyme glycerol-3-phosphate acyltransferase esterifies an acyl-group to the sn-1 position of sn-glycerol 3-phosphate to form 1-acyl-sn-glycerol 3-phosphate (lysophosphatidic acid or LPA). The next three steps are localized to the endoplasmic reticulum membrane. The enzyme 1-acyl-sn-glycerol-3-phosphate acyltransferase converts LPA into phosphatidic acid (1,2-diacyl-sn-glycerol 3-phosphate) by esterifying an acyl-group to the sn-2 position of the glycerol backbone. Next, magnesium-dependent phosphatidate phosphatase catalyzes the conversion of phosphatidic acid into diacylglycerol. Last, the enzyme diacylglycerol O-acyltransferase synthesizes triacylglycerol from diacylglycerol and a fatty acyl-CoA.

Proteins
Glycerol-3-phosphate dehydrogenase [NAD(+)], cytoplasmic (Gpd1, P13707); Glycerol-3-phosphate dehydrogenase [NAD(+)], cytoplasmic (Gpd1, Q5DTS5); Glycerol-3-phosphate acyltransferase; 1-acyl-sn-glycerol-3-phosphate acyltransferase

Genes in the diagram
Gpam, Agpat1, Lpin1, Dgat1

Metabolites
cis-Vaccenoyl-CoA; Coenzyme A; DG(18:1(11Z)/15:0/0:0); Dihydroxyacetone phosphate; Glycerol 3-phosphate; Hydrogen Ion; Linoleoyl-CoA; LysoPA(18:1(11Z)/0:0); NAD; NADH; PA(18:1(11Z)/15:0); Pentadecanoyl-CoA; Phosphate; TG(18:1(11Z)/15:0/18:2(9Z,12Z)); Water

Reactions among these elements
1. Dihydroxyacetone phosphate + NADH => Glycerol 3-phosphate + NAD; catalyst: Glycerol-3-phosphate dehydrogenase [NAD(+)], cytoplasmic (Gpd1)
2. cis-Vaccenoyl-CoA + Glycerol 3-phosphate => Coenzyme A + LysoPA(18:1(11Z)/0:0); catalyst: Glycerol-3-phosphate acyltransferase (Gpam), glycerol-3-phosphate acyltransferase
3. LysoPA(18:1(11Z)/0:0) + Pentadecanoyl-CoA => Coenzyme A + PA(18:1(11Z)/15:0); catalyst: 1-Acyl-sn-glycerol-3-phosphate acyltransferase
4. PA(18:1(11Z)/15:0) + Water => DG(18:1(11Z)/15:0/0:0) + Phosphate; catalyst: Phosphatidate phosphatase
5. DG(18:1(11Z)/15:0/0:0) + Linoleoyl-CoA => TG(18:1(11Z)/15:0/18:2(9Z,12Z)) + Coenzyme A; catalyst: Diacylglycerol O-acyltransferase

References
PMID 3027100, PMID 3755721, PMID 3015943, PMID 1721057, PMID 16682971, PMID 16141072, PMID 9299423, PMID 14656967, PMID 15367102, PMID 11792863, PMID 11138012, PMID 9789033

Pathway: De Novo Triacylglycerol Biosynthesis TG(18:1(11Z)/15:0/18:2(9Z,12Z)) (SMP0135548, PW137216)